One subsystem of Results_151015_negative_control_0.25_iMM904_NADcorrected_1127_FTHFLm_YPD (tlawrence3/Tasmanian-Devil), a genome-scale metabolic model of Saccharomyces cerevisiae S288C: 10 reactions and 8 genes.
The model file names no subsystems; reactions are grouped by the subsystem or pathway that their identifiers have in BiGG, VMH, KEGG or MetaCyc, so a group may be only a fragment of its pathway.

1. L aminoadipate semialdehyde dehydrogenase  NADH, EC 1.2.1.31
   L 2 Aminoadipate + ATP + H + Nicotinamide adenine dinucleotide reduced => L 2 Aminoadipate 6 semialdehyde + AMP + NAD+ + Diphosphate  (cytosol)
   Genes: LYS2 and LYS5

2. Saccharopine dehydrogenase  NADP  L glutamate forming, EC 1.5.1.10, 1.5.1.9
   L 2 Aminoadipate 6 semialdehyde + L_Glutamate + H + Nicotinamide adenine dinucleotide phosphate reduced <=> H2O + NADP+ + L_Saccharopine  (cytosol)
   Genes: LYS9

3. Saccharopine dehydrogenase  NAD  L lysine forming, EC 1.5.1.7
   H2O + NAD+ + L_Saccharopine <=> 2_Oxoglutarate + H + L_Lysine + Nicotinamide adenine dinucleotide reduced  (cytosol)
   Genes: LYS1

4. Homoserine kinase, EC 2.7.1.39
   ATP + L_Homoserine => ADP + H + O Phospho L homoserine  (cytosol)
   Genes: THR1

5. Threonine synthase, EC 4.2.3.1
   H2O + O Phospho L homoserine => Phosphate + L_Threonine  (cytosol)
   Genes: THR4

6. 2 methylcitrate dehydratase  mitochondrial
   2 Hydroxybutane 1 2 4 tricarboxylate <=> But 1 ene 1 2 4 tricarboxylate + H2O  (mitochondrion)

7. Homoacontinate hydratase  mitochondrial, EC 4.2.1.114, 4.2.1.36
   But 1 ene 1 2 4 tricarboxylate + H2O <=> Homoisocitrate  (mitochondrion)
   Genes: LYS4

8. Homoisocitrate dehydrogenase, EC 1.1.1.155, 1.1.1.286, 1.1.1.87
   Homoisocitrate + NAD+ <=> H + Nicotinamide adenine dinucleotide reduced + Oxaloglutarate  (mitochondrion)
   Genes: LYS12

9. Non enzymatic reaction, EC 1.1.1.286, 1.1.1.87
   H + Oxaloglutarate <=> 2_Oxoadipate + CO2  (mitochondrion)

10. 2 Oxobutanoate dehydrogenase
   2_Oxobutanoate + Coenzyme_A + NAD+ => CO2 + Nicotinamide adenine dinucleotide reduced + Propanoyl_CoA  (mitochondrion)

Subsystem: Threonine and Lysine Metabolism